Pathway: Two-component system - Burkholderia oklahomensis C6786
KEGG pathway boc02020
Organism: Burkholderia oklahomensis C6786 (Prokaryotes > Bacteria > Betaproteobacteria > Burkholderia)
Genes are placed on KEGG's reference pathway by orthology. The organism may not use every step.
Class: Environmental Information Processing > Signal transduction

Two-component signal transduction systems enable bacteria to sense, respond, and adapt to changes in their environment or in their intracellular state. Each two-component system consists of a sensor protein-histidine kinase (HK) and a response regulator (RR). In the prototypical two-component pathway, the sensor HK phosphorylates its own conserved His residue in response to a signal(s) in the environment. Subsequently, the phosphoryl group of HK is transferred onto a specific Asp residue on the RR. The activated RR can then effect changes in cellular physiology, often by regulating gene expression. Two-component pathways thus often enable cells to sense and respond to stimuli by inducing changes in transcription.

[Interactions and regulation (reference wiring, genes placed by orthology)]
Key: -> activation, -| inhibition, => induced expression, =| repressed expression, --- binding, -+- dissociation, ..> indirect effect, -/- lost interaction, ... state change.
Orthophosphate is linked to phoR (relation type not given)
phoR -> phoB/BG90_4899 [phoB] (phosphorylation)
phoB/BG90_4899 [phoB] => BG90_1227 [ALP]/BG90_1228 [ALP]
Nitrate/Nitrite is linked to BG90_2795 [narX] (relation type not given)
BG90_2795 [narX] -> BG90_2794 [narL] (phosphorylation)
BG90_2794 [narL] => BG90_2799 [narG]; narH; narJ; narI
Potassium cation is linked to BG90_3064 [envZ]/BG90_554 [envZ] (relation type not given)
BG90_3064 [envZ]/BG90_554 [envZ] -> BG90_3065 [ompR]/BG90_555 [ompR] (phosphorylation)
D-Glucose is linked to BG90_3332 [rcsC]/BG90_4127 [rcsC] (relation type not given)
Copper is linked to BG90_4378 [cusS]/BG90_5404 [cusS]/BG90_5773 [cusS] (relation type not given)
BG90_4378 [cusS]/BG90_5404 [cusS]/BG90_5773 [cusS] -> BG90_4379 [cusR]/BG90_5403 [cusR]/BG90_5772 [cusR] (phosphorylation)
BG90_4379 [cusR]/BG90_5403 [cusR]/BG90_5772 [cusR] => BG90_1294 [cusC]; BG90_1291 [cusF]; BG90_1293 [cusB]; BG90_1292 [cusA]
Potassium cation -> BG90_433 [kdpD]
BG90_433 [kdpD] -> BG90_432 [kdpE] (phosphorylation)
BG90_432 [kdpE] => kdpA; kdpB; kdpC
BG90_1357 [torR] => BG90_4835 [torD]
BG90_1539 [tctE]/BG90_5805 [tctE] -> BG90_1538 [tctD]/BG90_5806 [tctD] (phosphorylation)
glnD -> glnB
glnB -> BG90_2789 [glnL]
BG90_2789 [glnL] -> ntrC (phosphorylation)
ntrC => glnA group (glnA, BG90_2761 [glnA], BG90_5248 [glnA], BG90_6023 [glnA])
Nitrogen is linked to BG90_2789 [glnL] and BG90_1460 [ntrY] (relation type not given)
BG90_1460 [ntrY] -> BG90_1458 [ntrX] (phosphorylation)
Succinate/(S)-Malate/L-Aspartate is linked to BG90_1161 [dctB] (relation type not given)
BG90_1161 [dctB] -> BG90_1160 [dctD] (phosphorylation)
BG90_1160 [dctD] => dctA/BG90_1162 [dctA]/BG90_2125 [dctA]
rpoN => BG90_849 [pilA]
the complex of BG90_1706 [cheA] + BG90_3742 [aer] group (BG90_3742 [aer], BG90_886 [aer], BG90_1275 [tsr], BG90_1708 [tsr], BG90_3465 [tsr], BG90_3804 [tsr], BG90_5492 [tsr], BG90_1122 [mcp], BG90_1682 [mcp], BG90_2731 [mcp], BG90_3336 [mcp], BG90_3636 [mcp], BG90_3815 [mcp], BG90_5262 [mcp], BG90_5765 [mcp], BG90_6037 [mcp]) + BG90_1707 [cheW]/BG90_3337 [cheW] -> cheY/BG90_1705 [cheY]; BG90_1711 [cheB] (phosphorylation)
BG90_1711 [cheB] -| BG90_3742 [aer] group (demethylation)
BG90_1709 [cheR] -> BG90_3742 [aer] group (methylation)
the complex of BG90_4500 [wspA] + BG90_4501 [wspB]/BG90_4503 [wspD] + BG90_4504 [wspE] -> BG90_4505 [wspF] (phosphorylation)
BG90_4505 [wspF] -| BG90_4500 [wspA] (demethylation)
BG90_4502 [wspC] -> BG90_4500 [wspA] (methylation)
BG90_5218 [ssrA] -> BG90_5219 [ssrB] (phosphorylation)
BG90_5219 [ssrB] => BG90_5218 [ssrA]; BG90_5219 [ssrB]
BG90_1431 [regB] -> BG90_1430 [regA] (phosphorylation)
BG90_1430 [regA] => BG90_1742 [CYC]/BG90_4454 [CYC]/BG90_627 [CYC]; petA; BG90_1896 [CYTB]; BG90_1897 [CYC1]; cydA/BG90_3783 [cydA]; cydB; BG90_1085 [cydX]/BG90_3302 [cydX]
flgM -| BG90_1722 [fliA]/BG90_4170 [fliA]

[Genes]
phoR (BG90_210): phosphate regulon sensor kinase PhoR [K07636; EC 2.7.13.3]
phoB (BG90_211): phosphate regulon transcriptional regulatory protein PhoB [K07657]
BG90_4899: hypothetical protein [K07657]
BG90_1227: alkaline phosphatase family protein [K01077; EC 3.1.3.1]
BG90_1228: alkaline phosphatase family protein [K01077; EC 3.1.3.1]
pstS (BG90_216): phosphate ABC transporter, phosphate-binding protein PstS [K02040]
BG90_3064: HAMP domain protein [K07638; EC 2.7.13.3]
BG90_554: HAMP domain protein [K07638; EC 2.7.13.3]
BG90_3065: hypothetical protein [K07659]
BG90_555: hypothetical protein [K07659]
BG90_2660: peptidase Do family protein [K04771; EC 3.4.21.107]
BG90_3666: PDZ domain protein [K04771; EC 3.4.21.107]
BG90_823: peptidase Do family protein [K04771; EC 3.4.21.107]
BG90_2895: efflux transporter, RND family, MFP subunit [K07799]
BG90_331: efflux transporter, RND family, MFP subunit [K07799]
BG90_2894: acrB/AcrD/AcrF family protein [K07788]
BG90_332: MMPL family protein [K07788]
BG90_333: acrB/AcrD/AcrF family protein [K07789]
BG90_4378: heavy metal sensor kinase family protein [K07644; EC 2.7.13.3]
BG90_5404: heavy metal sensor kinase family protein [K07644; EC 2.7.13.3]
BG90_5773: heavy metal sensor kinase family protein [K07644; EC 2.7.13.3]
BG90_4379: response regulator [K07665]
BG90_5403: response regulator [K07665]
BG90_5772: response regulator [K07665]
BG90_1294: outer membrane efflux family protein [K07796]
BG90_1291: copper binding periplasmic CusF family protein [K07810]
BG90_1293: efflux transporter, RND family, MFP subunit [K07798]
BG90_1292: heavy metal efflux pump, CzcA family protein [K07787]
uraH (BG90_3045): hydroxyisourate hydrolase [K07127; EC 3.5.2.17]
BG90_1836: oxidoreductase molybdopterin binding domain protein [K07147; EC 1.8.-.-]
BG90_1837: ferric reductase like transmembrane component family protein [K17247]
BG90_1701: flagellar transcriptional activator family protein [K02403]
BG90_2297: flagellar transcriptional activator family protein [K02403]
flhC (BG90_1702): flagellar transcriptional regulator FlhC [K02402]
BG90_1693: hypothetical protein [K02406]
BG90_4149: hypothetical protein [K02406]
BG90_1722: RNA polymerase sigma factor, FliA/WhiG family protein [K02405]
BG90_4170: RNA polymerase sigma factor, FliA/WhiG family protein [K02405]
motA (BG90_1703): flagellar motor stator protein MotA [K02556]
motA (BG90_4150): flagellar motor stator protein MotA [K02556]
BG90_433: universal stress family protein [K07646; EC 2.7.13.3]
BG90_432: hypothetical protein [K07667]
kdpA (BG90_4070): K+-transporting ATPase, A subunit [K01546]
kdpA (BG90_436): K+-transporting ATPase, A subunit [K01546]
kdpB (BG90_435): K+-transporting ATPase, B subunit [K01547; EC 7.2.2.6]
kdpC (BG90_434): K+-transporting ATPase, C subunit [K01548]
BG90_1357: hypothetical protein [K07772]
BG90_4835: nitrate reductase delta subunit [K03533]
BG90_1539: his Kinase A domain protein [K07649; EC 2.7.13.3]
BG90_5805: HAMP domain protein [K07649; EC 2.7.13.3]
BG90_1538: hypothetical protein [K07774]
BG90_5806: hypothetical protein [K07774]
BG90_1126: cytochrome oxidase assembly family protein [K02259; EC 1.17.99.9]
lsdA (BG90_5946): levansucrase [K00692; EC 2.4.1.10]
dnaA (BG90_1502): chromosomal replication initiator protein DnaA [K02313]
BG90_3452: efflux transporter, RND family, MFP subunit [K18094]
BG90_3451: RND transporter, hydrophobe/amphiphile efflux-1 family protein [K18095]
BG90_5469: D-ala-D-ala dipeptidase family protein [K08641; EC 3.4.13.22]
BG90_37: hpcH/HpaI aldolase/citrate lyase family protein [K01644; EC 4.1.3.34]
BG90_4668: hpcH/HpaI aldolase/citrate lyase family protein [K01644; EC 4.1.3.34]
BG90_2795: GAF domain protein [K07673; EC 2.7.13.3]
BG90_2794: bacterial regulatory s, luxR family protein [K07684]
BG90_2799: nitrate reductase, alpha subunit [K00370; EC 1.7.5.1, 1.7.99.-]
narH (BG90_2798): nitrate reductase, beta subunit [K00371; EC 1.7.5.1, 1.7.99.-]
narI (BG90_2796): respiratory nitrate reductase, gamma subunit [K00374; EC 1.7.5.1, 1.7.99.-]
narJ (BG90_2797): nitrate reductase molybdenum cofactor assembly chaperone [K00373]
BG90_3332: hpt domain protein [K07677; EC 2.7.13.3]
BG90_4127: his Kinase A domain protein [K07677; EC 2.7.13.3]
BG90_18: bacterial regulatory s, luxR family protein [K07687]
BG90_3331: bacterial regulatory s, luxR family protein [K07687]
BG90_4130: bacterial regulatory s, luxR family protein [K07687]
BG90_4136: bacterial regulatory s, luxR family protein [K07687]
BG90_1383: bacterial regulatory s, luxR family protein [K07689]
BG90_4375: beta-lactamase family protein [K01467; EC 3.5.2.6]
BG90_2716: fatty acid desaturase family protein [K10255; EC 1.14.19.23, 1.14.19.45]
BG90_20: spore Coat Protein U domain protein [K27078]
BG90_23: fimbrial family protein [K27078]
BG90_24: spore Coat Protein U domain protein [K27078]
BG90_2490: spore Coat Protein U domain protein [K27078]
BG90_25: spore Coat Protein U domain protein [K27078]
BG90_581: spore Coat Protein U domain protein [K27078]
BG90_583: spore Coat Protein U domain protein [K27078]
BG90_22: hypothetical protein [K07346]
BG90_2489: hypothetical protein [K07346]
BG90_3324: hypothetical protein [K07346]
BG90_3446: hypothetical protein [K07346]
BG90_584: hypothetical protein [K07346]
BG90_21: outer membrane usher family protein [K07347]
BG90_2488: outer membrane usher family protein [K07347]
BG90_3325: hypothetical protein [K07347]
BG90_585: outer membrane usher family protein [K07347]
BG90_3559: flp/Fap pilin component family protein [K02651]
BG90_3905: flp/Fap pilin component family protein [K02651]
BG90_3906: flp/Fap pilin component family protein [K02651]
cpaB (BG90_3556): Flp pilus assembly protein CpaB [K02279]
cpaB (BG90_3909): Flp pilus assembly protein CpaB [K02279]
BG90_3555: bacterial type II and III secretion system family protein [K02280]
BG90_3910: bacterial type II and III secretion system family protein [K02280]
BG90_3554: AAA domain protein [K02282]
BG90_3915: response regulator [K02282]
BG90_3553: type II/IV secretion system family protein [K02283; EC 7.4.2.8]
BG90_3916: ABC transporter family protein [K02283; EC 7.4.2.8]
BG90_3552: type II secretion system (T2SS), F family protein [K12510]
BG90_3917: type II secretion system (T2SS), F family protein [K12510]
BG90_3551: type II secretion system (T2SS), F family protein [K12511]
BG90_3919: type II secretion system (T2SS), F family protein [K12511]
BG90_3550: TPR repeat family protein [K27079]
BG90_3548: tad-like Flp pilus-assembly family protein [K27080]
BG90_4622: tad-like Flp pilus-assembly family protein [K27080]
glnD (BG90_2975): protein-P-II uridylyltransferase [K00990; EC 2.7.7.59]
glnB (BG90_565): nitrogen regulatory protein P-II [K04751]
BG90_2789: sensory box protein [K07708; EC 2.7.13.3]
ntrC (BG90_2790): nitrogen regulation protein NR [K07712]
BG90_2761: glutamine synthetase, catalytic domain protein [K01915; EC 6.3.1.2]
glnA (BG90_2788): glutamine synthetase, type I [K01915; EC 6.3.1.2]
glnA (BG90_4265): glutamine synthetase, type I [K01915; EC 6.3.1.2]
BG90_5248: glutamine synthetase, catalytic domain protein [K01915; EC 6.3.1.2]
BG90_6023: glutamine synthetase, catalytic domain protein [K01915; EC 6.3.1.2]
BG90_1460: HAMP domain protein [K13598; EC 2.7.13.3]
BG90_1458: bacterial regulatory, Fis family protein [K13599]
BG90_4720: AAA domain family protein [K07713]
BG90_1217: acetyl-CoA C-acyltransferase family protein [K00626; EC 2.3.1.9]
BG90_1515: acetyl-CoA C-acyltransferase family protein [K00626; EC 2.3.1.9]
BG90_3240: acetyl-CoA C-acyltransferase family protein [K00626; EC 2.3.1.9]
BG90_3246: acetyl-CoA C-acyltransferase family protein [K00626; EC 2.3.1.9]
BG90_1161: his Kinase A domain protein [K10125; EC 2.7.13.3]
BG90_1160: AAA domain family protein [K10126]
BG90_1162: dicarboxylate symporter family protein [K11103]
BG90_2125: dicarboxylate symporter family protein [K11103]
dctA (BG90_881): aerobic C4-dicarboxylate transport protein [K11103]
rpoN (BG90_1053): RNA polymerase sigma-54 factor [K03092]
rpoN (BG90_3936): RNA polymerase sigma-54 factor [K03092]
BG90_849: hypothetical protein [K02650]
BG90_1709: cheR methyltransferase, SAM binding domain protein [K00575; EC 2.1.1.80]
BG90_1122: methyl-accepting chemotaxis (MCP) signaling domain protein [K03406]
BG90_1682: methyl-accepting chemotaxis (MCP) signaling domain protein [K03406]
BG90_2731: methyl-accepting chemotaxis (MCP) signaling domain protein [K03406]
BG90_3336: methyl-accepting chemotaxis (MCP) signaling domain protein [K03406]
BG90_3636: hypothetical protein [K03406]
BG90_3815: methyl-accepting chemotaxis (MCP) signaling domain protein [K03406]
BG90_5262: methyl-accepting chemotaxis (MCP) signaling domain protein [K03406]
BG90_5765: methyl-accepting chemotaxis (MCP) signaling domain protein [K03406]
BG90_6037: methyl-accepting chemotaxis (MCP) signaling domain protein [K03406]
BG90_1275: hypothetical protein [K05874]
BG90_1708: hypothetical protein [K05874]
BG90_3465: hypothetical protein [K05874]
BG90_3804: methyl-accepting chemotaxis (MCP) signaling domain protein [K05874]
BG90_5492: methyl-accepting chemotaxis (MCP) signaling domain protein [K05874]
BG90_3742: sensory box protein [K03776]
BG90_886: sensory box protein [K03776]
BG90_1707: cheW-like domain protein [K03408]
BG90_3337: cheW-like domain protein [K03408]
BG90_1706: cheW-like domain protein [K03407; EC 2.7.13.3]
BG90_1705: response regulator [K03413]
cheY (BG90_1712): chemotaxis protein CheY [K03413]
BG90_1711: cheB methylesterase family protein [K03412; EC 3.1.1.61, 3.5.1.44]
BG90_4502: tetratricopeptide repeat family protein [K13486]
BG90_4500: methyl-accepting chemotaxis (MCP) signaling domain protein [K13487]
BG90_4501: cheW-like domain protein [K13488]
BG90_4503: cheW-like domain protein [K13489]
BG90_4504: cheW-like domain protein [K13490]
BG90_4505: cheB methylesterase family protein [K13491; EC 3.1.1.61]
BG90_5218: HAMP domain protein [K14978]
BG90_5219: bacterial regulatory s, luxR family protein [K14979]
BG90_2150: ABC transporter family protein [K10004; EC 7.4.2.1]
BG90_2149: amino ABC transporter, permease, 3-TM region, His/Glu/Gln/Arg/opine family domain protein [K10002]
BG90_2148: amino ABC transporter, permease, 3-TM region, His/Glu/Gln/Arg/opine family domain protein [K10003]
BG90_2147: bacterial extracellular solute-binding s, 3 family protein [K10001]
BG90_752: cyclic nucleotide-binding domain protein [K10914]
glsA (BG90_5870): glutaminase A [K01425; EC 3.5.1.2]
BG90_1431: his Kinase A domain protein [K15011; EC 2.7.13.3]
BG90_1430: bacterial regulatory, Fis family protein [K15012]
petA (BG90_1895): ubiquinol-cytochrome c reductase, iron-sulfur subunit [K00411; EC 7.1.1.8]
BG90_1896: hypothetical protein [K00412]
BG90_1897: cytochrome C1 family protein [K00413]
BG90_1742: cytochrome c family protein [K08738]
BG90_4454: cytochrome c family protein [K08738]
BG90_627: cytochrome c family protein [K08738]
cydA (BG90_1083): cytochrome d ubiquinol oxidase subunit 1 [K00425; EC 7.1.1.7]
BG90_3783: bacterial Cytochrome Ubiquinol Oxidase family protein [K00425; EC 7.1.1.7]
cydB (BG90_1084): cytochrome d ubiquinol oxidase, subunit II [K00426; EC 7.1.1.7]
cydB (BG90_3784): cytochrome d ubiquinol oxidase, subunit II [K00426; EC 7.1.1.7]
BG90_1085: cyd operon protein YbgT [K00424; EC 7.1.1.7]
BG90_3302: cyd operon protein YbgT [K00424; EC 7.1.1.7]
BG90_1937: outer membrane efflux family protein [K12340]
BG90_5158: outer membrane efflux family protein [K12340]
BG90_2260: polysaccharide biosynthesis/export family protein [K01991]
BG90_2285: polysaccharide biosynthesis/export family protein [K01991]
BG90_4558: polysaccharide biosynthesis/export family protein [K01991]
BG90_975: polysaccharide biosynthesis/export family protein [K01991]
BG90_2286: low molecular weight phosphotyrosine phosphatase family protein [K25307; EC 3.1.3.48]
BG90_2817: low molecular weight phosphotyrosine phosphatase family protein [K25307; EC 3.1.3.48]
BG90_4557: low molecular weight phosphotyrosine phosphatase family protein [K25307; EC 3.1.3.48]
BG90_2287: exopolysaccharide transport family protein [K16692; EC 2.7.10.3]
BG90_4396: chain length determinant family protein [K16692; EC 2.7.10.3]
BG90_4559: capsular exopolysaccharide family domain protein [K16692; EC 2.7.10.3]
BG90_4360: UDP-N-acetylglucosamine 2-epimerase [K01791; EC 5.1.3.14]
BG90_5537: autoinducer synthetase family protein [K13061; EC 2.3.1.184]
BG90_5535: sigma-70, region 4 family protein [K19666]
BG90_5419: RNA polymerase sigma factor, sigma-70 family protein [K23514]
BG90_5418: fecR family protein [K07165]
flgM (BG90_1338): flagellar biosynthesis anti-sigma factor FlgM [K02398]
flgM (BG90_4171): flagellar biosynthesis anti-sigma factor FlgM [K02398]
